Methylglyoxal Metabolism in Escherichia coli str. K-12 substr. MG1655
Subsystem of iML1515_bdo_production (SystemsBioinformatics/CatProductsAnalysis), a genome-scale metabolic model of Escherichia coli str. K-12 substr. MG1655. It holds 9 reactions and 10 genes.
The model file names no subsystems; reactions are grouped by the subsystem or pathway that their identifiers have in BiGG, VMH, KEGG or MetaCyc, so a group may be only a fragment of its pathway.

- Dihydroxyacetone phosphate => Methylglyoxal + Phosphate in the cytosol. Methylglyoxal synthase (EC 4.2.3.3), encoded by mgsA [b0963].
- Reduced glutathione + Methylglyoxal => (R)-S-Lactoylglutathione in the cytosol. Lactoylglutathione lyase (EC 4.4.1.5), encoded by gloA [b1651].
- H2O + (R)-S-Lactoylglutathione => Reduced glutathione + H+ + D-Lactate in the cytosol. Hydroxyacylglutathione hydrolase (EC 3.1.2.6), encoded by gloB [b0212].
- H2O + Methylglyoxal => H+ + D-Lactate in the cytosol. Glyoxalase III (EC 4.2.1.130), encoded by hchA [b1967].
- H+ + Methylglyoxal + NADPH => Acetol cytosol + NADP+ in the cytosol. Aldose reductase (methylglyoxal) (EC 1.1.1.-), encoded by dkgA [b3012] or dkgB [b0207] or yeaE [b1781] or gpr [b3001].
- H+ + Methylglyoxal + NADPH => L-Lactaldehyde + NADP+ in the cytosol. L-Lactaldehyde:NADP+ 1-oxidoreductase (EC 1.1.1.283, 1.2.1.49), no gene assigned.
- H+ + Methylglyoxal + NADH => D-Lactaldehyde + NAD+ in the cytosol. D-Lactaldehyde:NAD+ 1-oxidoreductase (EC 1.1.1.79, 1.1.1.78), encoded by gldA [b3945].
- H+ + Methylglyoxal + NADH => Acetol cytosol + NAD+ in the cytosol. Aldose reductase (methylglyoxal) (nadh), encoded by ydjG [b1771].
- Aminoacetone + H2O + O2 => Hydrogen peroxide + Methylglyoxal + Ammonium in the cytosol. Aminoacetone:oxygen oxidoreductase(deaminating)(flavin-containing) (EC 1.4.3.4, 1.4.3.21, 1.4.3.6), no gene assigned.